One subsystem of SRR9275534.asm1 (Gibbons-Lab/2021_microbiome_course_data), a genome-scale metabolic model of an organism or community that the file does not name: 18 reactions and 21 genes.
The model file names no subsystems; reactions are grouped by the subsystem or pathway that their identifiers have in BiGG, VMH, KEGG or MetaCyc, so a group may be only a fragment of its pathway.

1. Alkaline phosphatase  Dihydroneopterin, EC 3.1.3.1
   2-Amino-4-hydroxy-6-(erythro-1,2,3-trihydroxypropyl)dihydropteridine triphosphate + 3 H2O -> Dihydroneopterin + 2 H+ + 3 Phosphate  (cytosol)
   Genes: k141_182_55 or k141_239_33 or k141_270_48
   KEGG R04620; MetaNetX MNXR139295

2. Folate reductase, EC 1.5.1.3
   Folate + NADPH + H+ -> 7,8-Dihydrofolate + NADP+  (cytosol)
   Genes: k141_190_169
   Rhea 31103, 31104; KEGG R02236; MetaNetX MNXR97400

3. Formimidoyltransferase cyclodeaminase reversible, EC 4.3.1.4
   5-Formiminotetrahydrofolate + 2 H+ -> 5,10-Methenyltetrahydrofolate + Ammonium  (cytosol)
   Genes: k141_14_19 or k141_14_21
   Rhea 22736, 22737; KEGG R02302; MetaNetX MNXR99667

4. Methenyltetrahydrofolate cyclohydrolase, EC 1.5.1.15, 3.5.4.9
   H2O + 5,10-Methenyltetrahydrofolate <-> 10-Formyltetrahydrofolate + H+  (cytosol)
   Genes: k141_14_19 or k141_246_19 or k141_35_3
   Rhea 23700, 23701; KEGG R01655; MetaNetX MNXR101748

5. Formyltetrahydrofolate deformylase, EC 3.5.1.10
   10-Formyltetrahydrofolate + H2O -> Formate + H+ + 5,6,7,8-Tetrahydrofolate  (cytosol)
   Genes: k141_79_2
   Rhea 19833, 19834; KEGG R00944; MetaNetX MNXR99669

6. Formate-tetrahydrofolate ligase, EC 6.3.4.3
   ATP + Formate + 5,6,7,8-Tetrahydrofolate -> 10-Formyltetrahydrofolate + ADP + Phosphate  (cytosol)
   Genes: k141_246_19 or k141_35_3
   Rhea 20221, 20222; KEGG R00943; MetaNetX MNXR99672

7. Glycine Cleavage System, EC 1.4.4.2, 1.8.1.4, 2.1.2.10
   Glycine + NAD+ + 5,6,7,8-Tetrahydrofolate -> CO2 + 5,10-Methylenetetrahydrofolate + NADH + Ammonium  (cytosol)
   Genes: k141_286_20 or (k141_127_31 and k141_201_118 and k141_286_20 and k141_61_32)
   Rhea 27758, 27759; KEGG R01221; MetaNetX MNXR100330

8. Methylenetetrahydrofolate dehydrogenase (NADP), EC 1.5.1.5
   5,10-Methylenetetrahydrofolate + NADP+ <-> 5,10-Methenyltetrahydrofolate + NADPH  (cytosol)
   Genes: k141_246_19 or k141_35_3
   Rhea 22812, 22813; KEGG R01220; MetaNetX MNXR101749

9. Methenyltetrahydrofolate cyclohydrolase, EC 1.5.1.15, 3.5.4.9
   H2O + 5,10-Methenyltetrahydrofolate -> 10-Formyltetrahydrofolate + H+  (cytosol)
   Genes: k141_35_3
   Rhea 23700, 23701; KEGG R01655; MetaNetX MNXR101748

10. Tetrahydrofolate aminomethyltransferase, EC 2.1.2.10
   H2O + 5,10-Methenyltetrahydrofolate -> 5-Formyltetrahydrofolate + H+  (cytosol)
   Genes: k141_246_18
   Rhea 34767, 34768; KEGG R02300; MetaNetX MNXR99614

11. Aminomethyltransferase, EC 2.1.2.10
   5-Formyltetrahydrofolate + H+ -> H2O + 5,10-Methenyltetrahydrofolate  (cytosol)
   Genes: k141_201_118
   Rhea 34767, 34768; KEGG R02300; MetaNetX MNXR99614

12. 5 formethyltetrahydrofolate cyclo ligase, EC 6.3.3.2
   5-Formyltetrahydrofolate + ATP -> ADP + 5,10-Methenyltetrahydrofolate + Phosphate  (cytosol)
   Genes: k141_245_35
   Rhea 10488, 10489; KEGG R02301; MetaNetX MNXR99668

13. 5-Formyltetrahydrofolate, EC 2.1.2.5
   5-Formyltetrahydrofolate + L-Glutamate -> N-Formyl-L-glutamate + 5,6,7,8-Tetrahydrofolate  (cytosol)
   Genes: k141_14_21
   Rhea 23240, 23241; KEGG R03189; MetaNetX MNXR100282

14. Methylenetetrahydrofolate dehydrogenase  NAD, EC 1.5.1.15
   5,10-Methylenetetrahydrofolate + NAD+ -> 5,10-Methenyltetrahydrofolate + NADH  (cytosol)
   Genes: k141_296_50 or k141_35_3
   Rhea 22892, 22893; KEGG R01218; MetaNetX MNXR101750

15. 5,10-methylenetetrahydrofolate reductase (NADH), EC 1.5.1.20
   2 H+ + 5,10-Methylenetetrahydrofolate + NADH -> 5-Methyltetrahydrofolate + NAD+  (cytosol)
   Genes: k141_138_4
   Rhea 19821, 19822; KEGG R07168; MetaNetX MNXR101751

16. 5 10 methylenetetrahydrofolatereductase  NADPH, EC 1.5.1.20
   2 H+ + 5,10-Methylenetetrahydrofolate + NADPH -> 5-Methyltetrahydrofolate + NADP+  (cytosol)
   Genes: k141_138_4 or k141_270_4
   Rhea 19817, 19818; KEGG R01224; MetaNetX MNXR101752

17. 2-amino-4-hydroxy-6-hydroxymethyldihydropteridine diphosphokinase
   2 Amino 4 hydroxy 6 hydroxymethyl 7 8 dihydropteridine + ATP -> 2 Amino 4 hydroxy 6 hydroxymethyl 7 8 dihydropteridine diphosphate + AMP + H+  (cytosol)
   Genes: k141_127_13 or k141_239_15
   MetaNetX MNXR138523

18. Dihydropteroate synthase, EC 2.5.1.15
   2 Amino 4 hydroxy 6 hydroxymethyl 7 8 dihydropteridine diphosphate + 4-Aminobenzoate -> Dihydropteroate + Diphosphate  (cytosol)
   Genes: k141_182_44
   MetaNetX MNXR143108

Subsystem: Folate Metabolism